374931.10 (emmamglass/PATHGENN): One carbon pool by folate
Organism: Haemophilus influenzae PittGG
15 reactions and 11 genes.
The model file names no subsystems; reactions are grouped by the subsystem or pathway that their identifiers have in BiGG, VMH, KEGG or MetaCyc, so a group may be only a fragment of its pathway.
Identifiers like bsed:DN745_17140 are KEGG genes, often of other species, which seem to stand in for this genome's matching genes.

- 5-Formyltetrahydrofolate + H+ → H2O + 5-10-Methenyltetrahydrofolate in the cytosol. RXN-6321 (EC 2.1.2.10), encoded by bsed:DN745_17140.
- N-Formyl-GAR + 2 H+ + Tetrahydrofolate ⇌ 5-10-Methenyltetrahydrofolate + GAR + H2O in the cytosol. N2-Formyl-N1-(5-phospho-D-ribosyl)glycinamide formyltransferase (EC 2.1.2.2), encoded by hip:CGSHiEE_04720.
- H+ + 10-Formyltetrahydrofolate ⇌ H2O + 5-10-Methenyltetrahydrofolate in the cytosol. Methenyltetrahydrofolate Cyclohydrolase (EC 3.5.4.9), encoded by hiq:CGSHiGG_06985.
- NADPH + 5-10-Methenyltetrahydrofolate ⇌ NADP + 5-10-Methylenetetrahydrofolate in the cytosol. Methylenetetrahydrofolate Dehydrogenase (Nadp+) (EC 1.5.1.5), encoded by hiq:CGSHiGG_06985.
- NADH + H+ + 5-10-Methylenetetrahydrofolate ⇌ NAD + 5-Methyltetrahydrofolate in the cytosol. 5-Methyltetrahydrofolate:Nad+ Oxidoreductase (EC 1.5.1.20), encoded by hiq:CGSHiGG_01105.
- NADPH + H+ + 5-10-Methylenetetrahydrofolate ⇌ NADP + 5-Methyltetrahydrofolate in the cytosol. 5,10-methylenetetrahydrofolate reductase (FADH)-(NADP) (EC 1.5.1.20), encoded by hiq:CGSHiGG_01105.
- ATP + 5-Formyltetrahydrofolate → ADP + Phosphate + 5-10-Methenyltetrahydrofolate in the cytosol. 5-Formyltetrahydrofolate Cyclo-Ligase (EC 6.3.3.2), encoded by hiq:CGSHiGG_07810.
- Folate + 2 NADPH + 2 H+ ⇌ 2 NADP + Tetrahydrofolate in the cytosol. 5,6,7,8-Tetrahydrofolate:Nadp+ Oxidoreductase (EC 1.5.1.3), encoded by hin:HI0899 or this:HZT40_08735.
- NADP + Tetrahydrofolate ⇌ NADPH + H+ + Dihydrofolate in the cytosol. 5,6,7,8-tetrahydrofolate:NADP+ oxidoreductase (EC 1.5.1.3), encoded by hin:HI0899 or this:HZT40_08735.
- NAD + Dihydrofolate ⇌ NADH + H+ + Folate in the cytosol. Dihydrofolate:NAD+ oxidoreductase (EC 1.5.1.3), encoded by hin:HI0899 or this:HZT40_08735.
- 2 NAD + Tetrahydrofolate ⇌ 2 NADH + 2 H+ + Folate in the cytosol. 5,6,7,8-Tetrahydrofolate:NAD+ oxidoreductase (EC 1.5.1.3), encoded by hin:HI0899 or this:HZT40_08735.
- NADP + Dihydrofolate ⇌ NADPH + H+ + Folate in the cytosol. Dihydrofolate:NADP+ oxidoreductase (EC 1.5.1.3), encoded by hin:HI0899 or this:HZT40_08735.
- NADH + H+ + Dihydrofolate ⇌ NAD + Tetrahydrofolate in the cytosol. 5,6,7,8-Tetrahydrofolate:NAD+ oxidoreductase (EC 1.5.1.3), encoded by hin:HI0899 or this:HZT40_08735.
- ATP + Formate + Tetrahydrofolate ⇌ ADP + Phosphate + 10-Formyltetrahydrofolate in the cytosol. Formate--Tetrahydrofolate Ligase (EC 6.3.4.3), encoded by asac:ATHSA_0965.
- L-Methionyl-tRNA + 10-Formyltetrahydrofolate ⇌ N-Formylmethionyl-tRNA + H+ + Tetrahydrofolate in the cytosol. 10-Formyltetrahydrofolate:L-methionyl-tRNA N-formyltransferase (EC 2.1.2.9), encoded by eat:EAT1b_2867 or haxi:HAALTHF_00280n or hiq:CGSHiGG_06230.